A KEGG organism pathway
Organism: Devosia salina (Prokaryotes > Bacteria > Alphaproteobacteria > Devosia)
The steps and any description are KEGG's general ones. This genome's genes are matched to them by orthology.

Reaction sequence 1
1) Pyruvate => (S)-2-Acetolactate. (S)-2-Acetolactate + CO2 <=> 2 Pyruvate (R00226, EC 2.2.1.6). Catalysed by acetolactate synthase I/II/III large subunit: K1X15_11975, K1X15_12635; acetolactate synthase I/III small subunit: ilvN (K1X15_11970).
2) (S)-2-Acetolactate <=> 3-Hydroxy-3-methyl-2-oxobutanoic acid (R05071, EC 1.1.1.86). Catalysed by ketol-acid reductoisomerase: ilvC (K1X15_11900).
3) 3-Hydroxy-3-methyl-2-oxobutanoic acid => (R)-2,3-Dihydroxy-3-methylbutanoate. (R)-2,3-Dihydroxy-3-methylbutanoate + NADP+ <=> 3-Hydroxy-3-methyl-2-oxobutanoic acid + NADPH + H+ (R04440, EC 1.1.1.86). Catalysed by ketol-acid reductoisomerase: ilvC.
* Alternative to steps 2-3: (S)-2-Acetolactate => (R)-2,3-Dihydroxy-3-methylbutanoate. (R)-2,3-Dihydroxy-3-methylbutanoate + NADP+ <=> (S)-2-Acetolactate + NADPH + H+ (R04439, EC 1.1.1.86). Catalysed by ketol-acid reductoisomerase: ilvC.
4) (R)-2,3-Dihydroxy-3-methylbutanoate => 3-Methyl-2-oxobutanoic acid. (R)-2,3-Dihydroxy-3-methylbutanoate <=> 3-Methyl-2-oxobutanoic acid + H2O (R04441, EC 4.2.1.9). Catalysed by dihydroxy-acid dehydratase: ilvD (K1X15_17665).
5) 3-Methyl-2-oxobutanoic acid <=> L-Valine. L-Valine + 2-Oxoglutarate <=> 3-Methyl-2-oxobutanoic acid + L-Glutamate (R01214, EC 2.6.1.42). Catalysed by branched-chain amino acid aminotransferase: K1X15_14310.
6) New starting compound: 2-Oxobutanoate => (S)-2-Aceto-2-hydroxybutanoate. Pyruvate + 2-Oxobutanoate <=> (S)-2-Aceto-2-hydroxybutanoate + CO2 (R08648, EC 2.2.1.6). Catalysed by acetolactate synthase I/II/III large subunit: K1X15_11975, K1X15_12635; acetolactate synthase I/III small subunit: ilvN.
7) (S)-2-Aceto-2-hydroxybutanoate <=> (R)-3-Hydroxy-3-methyl-2-oxopentanoate (R05069, EC 1.1.1.86). Catalysed by ketol-acid reductoisomerase: ilvC.
8) (R)-3-Hydroxy-3-methyl-2-oxopentanoate => (R)-2,3-Dihydroxy-3-methylpentanoate. (R)-2,3-Dihydroxy-3-methylpentanoate + NADP+ <=> (R)-3-Hydroxy-3-methyl-2-oxopentanoate + NADPH + H+ (R05068, EC 1.1.1.86). Catalysed by ketol-acid reductoisomerase: ilvC.
9) (R)-2,3-Dihydroxy-3-methylpentanoate => (S)-3-Methyl-2-oxopentanoic acid. (R)-2,3-Dihydroxy-3-methylpentanoate <=> (S)-3-Methyl-2-oxopentanoic acid + H2O (R05070, EC 4.2.1.9). Catalysed by dihydroxy-acid dehydratase: ilvD.
10) (S)-3-Methyl-2-oxopentanoic acid <=> L-Isoleucine. L-Isoleucine + 2-Oxoglutarate <=> (S)-3-Methyl-2-oxopentanoic acid + L-Glutamate (R02199, EC 2.6.1.42). Catalysed by branched-chain amino acid aminotransferase: K1X15_14310.

Reaction sequence 2
1) Oxaloacetate + Acetyl-CoA => Citrate. Citrate + CoA <=> Acetyl-CoA + H2O + Oxaloacetate (R00351, EC 2.3.3.1). Catalysed by citrate synthase: K1X15_02830, K1X15_02835, gltA (K1X15_08110).
2) Citrate => Isocitrate. Citrate <=> cis-Aconitate + H2O (R01325, EC 4.2.1.3). Catalysed by aconitate hydratase: acnA (K1X15_19880). Then: Isocitrate <=> cis-Aconitate + H2O (R01900, EC 4.2.1.3). Catalysed by aconitate hydratase: acnA. Alternatively: Citrate <=> Isocitrate (R01324, EC 4.2.1.3). Catalysed by aconitate hydratase: acnA.
3) Isocitrate => 2-Oxoglutarate. Isocitrate + NADP+ <=> Oxalosuccinate + NADPH + H+ (R01899, EC 1.1.1.42). Catalysed by isocitrate dehydrogenase: K1X15_11350. Then: Oxalosuccinate <=> 2-Oxoglutarate + CO2 (R00268, EC 1.1.1.42). Catalysed by isocitrate dehydrogenase: K1X15_11350. Alternatively: Isocitrate + NADP+ <=> 2-Oxoglutarate + CO2 + NADPH + H+ (R00267, EC 1.1.1.42). Catalysed by isocitrate dehydrogenase: K1X15_11350.

Reaction sequence 3
1) L-Glutamate => N-Acetyl-L-glutamate. Acetyl-CoA + L-Glutamate <=> CoA + N-Acetyl-L-glutamate (R00259, EC 2.3.1.1). Catalysed by glutamate N-acetyltransferase / amino-acid N-acetyltransferase: argJ (K1X15_17860).
2) N-Acetyl-L-glutamate => N-Acetyl-L-glutamate 5-phosphate. ATP + N-Acetyl-L-glutamate <=> ADP + N-Acetyl-L-glutamate 5-phosphate (R02649, EC 2.7.2.8). Catalysed by acetylglutamate kinase: argB (K1X15_16195).
3) N-Acetyl-L-glutamate 5-phosphate => N-Acetyl-L-glutamate 5-semialdehyde. N-Acetyl-L-glutamate 5-semialdehyde + Orthophosphate + NADP+ <=> N-Acetyl-L-glutamate 5-phosphate + NADPH + H+ (R03443, EC 1.2.1.38). Catalysed by N-acetyl-gamma-glutamyl-phosphate reductase: argC (K1X15_19555).
4) N-Acetyl-L-glutamate 5-semialdehyde => N-Acetylornithine. N-Acetylornithine + 2-Oxoglutarate <=> N-Acetyl-L-glutamate 5-semialdehyde + L-Glutamate (R02283, EC 2.6.1.11). Catalysed by acetylornithine/N-succinyldiaminopimelate aminotransferase: K1X15_01345.
5) N-Acetylornithine => L-Ornithine. N-Acetylornithine + H2O <=> Acetate + L-Ornithine (R00669, EC 3.5.1.16). Catalysed by acetylornithine deacetylase: K1X15_16925. Alternatively: N-Acetylornithine + L-Glutamate <=> L-Ornithine + N-Acetyl-L-glutamate (R02282, EC 2.3.1.35). Catalysed by glutamate N-acetyltransferase / amino-acid N-acetyltransferase: argJ.

Reaction sequence 4
1) 3-Methyl-2-oxobutanoic acid + Acetyl-CoA => alpha-Isopropylmalate. alpha-Isopropylmalate + CoA <=> Acetyl-CoA + 3-Methyl-2-oxobutanoic acid + H2O (R01213, EC 2.3.3.13). Catalysed by 2-isopropylmalate synthase: cimA (K1X15_05405), K1X15_11865.
2) alpha-Isopropylmalate => (2R,3S)-3-Isopropylmalate. alpha-Isopropylmalate <=> 2-Isopropylmaleate + H2O (R03968, EC 4.2.1.33). Catalysed by 3-isopropylmalate/(R)-2-methylmalate dehydratase large subunit: leuC (K1X15_19945); 3-isopropylmalate/(R)-2-methylmalate dehydratase small subunit: leuD (K1X15_19560). Then: (2R,3S)-3-Isopropylmalate <=> 2-Isopropylmaleate + H2O (R04001, EC 4.2.1.33). Catalysed by 3-isopropylmalate/(R)-2-methylmalate dehydratase large subunit: leuC; 3-isopropylmalate/(R)-2-methylmalate dehydratase small subunit: leuD.
3) (2R,3S)-3-Isopropylmalate => 4-Methyl-2-oxopentanoate. (2R,3S)-3-Isopropylmalate + NAD+ <=> (2S)-2-Isopropyl-3-oxosuccinate + NADH + H+ (R04426, EC 1.1.1.85). Catalysed by 3-isopropylmalate dehydrogenase: leuB (K1X15_19595). Then: 4-Methyl-2-oxopentanoate + CO2 <=> (2S)-2-Isopropyl-3-oxosuccinate (R01652). Non-enzymatic.

Reaction sequence 5
1) L-Aspartate => 4-Phospho-L-aspartate. ATP + L-Aspartate <=> ADP + 4-Phospho-L-aspartate (R00480, EC 2.7.2.4). Catalysed by aspartate kinase: K1X15_04300, K1X15_17630.
2) 4-Phospho-L-aspartate => L-Aspartate 4-semialdehyde. L-Aspartate 4-semialdehyde + Orthophosphate + NADP+ <=> 4-Phospho-L-aspartate + NADPH + H+ (R02291, EC 1.2.1.11). Catalysed by aspartate-semialdehyde dehydrogenase: K1X15_19465.
3) L-Aspartate 4-semialdehyde => L-2,4-Diaminobutanoate. L-Glutamate + L-Aspartate 4-semialdehyde <=> 2-Oxoglutarate + L-2,4-Diaminobutanoate (R06977, EC 2.6.1.76). Catalysed by diaminobutyrate-2-oxoglutarate transaminase: ectB (K1X15_04315).
4) L-2,4-Diaminobutanoate => N(gamma)-Acetyldiaminobutyrate. L-2,4-Diaminobutanoate + Acetyl-CoA <=> N(gamma)-Acetyldiaminobutyrate + CoA (R06978, EC 2.3.1.178). Catalysed by L-2,4-diaminobutyric acid acetyltransferase: ectA (K1X15_04320).
5) N(gamma)-Acetyldiaminobutyrate => Ectoine. N(gamma)-Acetyldiaminobutyrate <=> H2O + Ectoine (R06979, EC 4.2.1.108). Catalysed by L-ectoine synthase: K1X15_04310.

Reaction sequence 6 (genes listed for only part of it)
1) Pyruvate => (R)-2-Methylmalate. Reaction R07399. No gene is listed for this step.
2) (R)-2-Methylmalate => 2-Methylmaleate. (R)-2-Methylmalate <=> 2-Methylmaleate + H2O (R03896, EC 4.2.1.35). Catalysed by 3-isopropylmalate/(R)-2-methylmalate dehydratase large subunit: leuC; 3-isopropylmalate/(R)-2-methylmalate dehydratase small subunit: leuD.
3) 2-Methylmaleate => D-erythro-3-Methylmalate. 2-Methylmaleate + H2O <=> D-erythro-3-Methylmalate (R03898, EC 4.2.1.35). Catalysed by 3-isopropylmalate/(R)-2-methylmalate dehydratase large subunit: leuC; 3-isopropylmalate/(R)-2-methylmalate dehydratase small subunit: leuD.
4) D-erythro-3-Methylmalate => 2-Oxobutanoate. 2-Oxobutanoate + CO2 + NADH + H+ <=> D-erythro-3-Methylmalate + NAD+ (R00994, EC 1.1.1.85). Catalysed by 3-isopropylmalate dehydrogenase: leuB.

Further reactions
* Links 2-Oxoglutarate + L-Phenylalanine and L-Glutamate + Phenylpyruvate. L-Phenylalanine + 2-Oxoglutarate <=> Phenylpyruvate + L-Glutamate (R00694, EC 2.6.1.1). Catalysed by aspartate aminotransferase: K1X15_14080; aspartate aminotransferase: K1X15_02495.
* Links 2-Oxoglutarate + L-Tyrosine and L-Glutamate + 3-(4-Hydroxyphenyl)pyruvate. L-Tyrosine + 2-Oxoglutarate <=> 3-(4-Hydroxyphenyl)pyruvate + L-Glutamate (R00734, EC 2.6.1.1). Catalysed by aspartate aminotransferase: K1X15_14080; aspartate aminotransferase: K1X15_02495.
* 2-Oxoglutarate => Succinyl-CoA. 2-Oxoglutarate + CoA + NAD+ <=> Succinyl-CoA + CO2 + NADH + H+ (R08549, EC 1.2.1.105). Catalysed by 2-oxoglutarate dehydrogenase E1 component: K1X15_15110; dihydrolipoyl dehydrogenase: lpdA (K1X15_08395), lpdA (K1X15_15085); 2-oxoglutarate dehydrogenase E2 component (dihydrolipoamide succinyltransferase): odhB (K1X15_15105).
* 2-Oxoadipate => Glutaryl-CoA. 2-Oxoadipate + CoA + NAD+ <=> Glutaryl-CoA + CO2 + NADH + H+ (R01933, EC 1.2.1.-). Catalysed by dihydrolipoyl dehydrogenase: lpdA; 2-oxoglutarate dehydrogenase E2 component (dihydrolipoamide succinyltransferase): odhB.
* Pyruvate => Acetyl-CoA. Pyruvate + CoA + NAD+ <=> Acetyl-CoA + CO2 + NADH + H+ (R00209, EC 1.2.1.104). Catalysed by pyruvate dehydrogenase E1 component subunit alpha: pdhA (K1X15_08420); pyruvate dehydrogenase E1 component subunit beta: K1X15_08410; pyruvate dehydrogenase E1 component: K1X15_04365; dihydrolipoyl dehydrogenase: lpdA; pyruvate dehydrogenase E2 component (dihydrolipoyllysine-residue acetyltransferase): K1X15_08405.
* 3-Methyl-2-oxobutanoic acid => 2-Methylpropanoyl-CoA. 3-Methyl-2-oxobutanoic acid + CoA + NAD+ <=> 2-Methylpropanoyl-CoA + CO2 + NADH + H+ (R01210, EC 1.2.1.25). Catalysed by dihydrolipoyl dehydrogenase: lpdA.
* 2-Oxobutanoate <=> (S)-2-Aminobutanoate. (S)-2-Aminobutanoate + 2-Oxoglutarate <=> 2-Oxobutanoate + L-Glutamate (R10991, EC 2.6.1.42). Catalysed by branched-chain amino acid aminotransferase: K1X15_14310.
* (S)-3-Methyl-2-oxopentanoic acid => (S)-2-Methylbutanoyl-CoA. (S)-3-Methyl-2-oxopentanoic acid + CoA + NAD+ <=> (S)-2-Methylbutanoyl-CoA + CO2 + NADH + H+ (R03171, EC 1.2.1.25). Catalysed by dihydrolipoyl dehydrogenase: lpdA.
* Oxaloacetate <=> L-Aspartate. L-Aspartate + 2-Oxoglutarate <=> Oxaloacetate + L-Glutamate (R00355, EC 2.6.1.1). Catalysed by aspartate aminotransferase: K1X15_14080; aspartate aminotransferase: K1X15_02495.
* alpha-Isopropylmalate => (2R,3S)-3-Isopropylmalate. (2R,3S)-3-Isopropylmalate <=> alpha-Isopropylmalate (R10170, EC 4.2.1.33). Catalysed by 3-isopropylmalate/(R)-2-methylmalate dehydratase large subunit: leuC; 3-isopropylmalate/(R)-2-methylmalate dehydratase small subunit: leuD.
* (2R,3S)-3-Isopropylmalate => 4-Methyl-2-oxopentanoate. (2R,3S)-3-Isopropylmalate + NAD+ <=> 4-Methyl-2-oxopentanoate + CO2 + NADH + H+ (R10052, EC 1.1.1.85). Catalysed by 3-isopropylmalate dehydrogenase: leuB.
* 4-Methyl-2-oxopentanoate <=> L-Leucine. L-Leucine + 2-Oxoglutarate <=> 4-Methyl-2-oxopentanoate + L-Glutamate (R01090, EC 2.6.1.42). Catalysed by branched-chain amino acid aminotransferase: K1X15_14310.
* 4-Methyl-2-oxopentanoate => 3-Methylbutanoyl-CoA. 4-Methyl-2-oxopentanoate + CoA + NAD+ <=> 3-Methylbutanoyl-CoA + CO2 + NADH + H+ (R01651, EC 1.2.1.25). Catalysed by dihydrolipoyl dehydrogenase: lpdA.
* L-Alanine <=> Pyruvate. L-Alanine + Glyoxylate <=> Pyruvate + Glycine (R00369, EC 2.6.1.44). Catalysed by alanine-glyoxylate transaminase / serine-glyoxylate transaminase / serine-pyruvate transaminase: K1X15_11285.
* 2-(2'-Methylthio)ethylmalic acid <=> 3-(2'-Methylthio)ethylmalic acid (R08620, EC 4.2.1.170). Catalysed by 3-isopropylmalate/(R)-2-methylmalate dehydratase large subunit: leuC.
* Links 2-Oxo-5-methylthiopentanoic acid and Homomethionine. 2-Oxo-5-methylthiopentanoic acid + L-Amino acid <=> Homomethionine + 2-Oxo acid (R08622, EC 2.6.1.-). Catalysed by branched-chain amino acid aminotransferase: K1X15_14310.
* 2-(3'-Methylthio)propylmalic acid <=> 3-(3'-Methylthio)propylmalic acid (R08624, EC 4.2.1.170). Catalysed by 3-isopropylmalate/(R)-2-methylmalate dehydratase large subunit: leuC.
* Links 2-Oxo-6-methylthiohexanoic acid and Dihomomethionine. 2-Oxo-6-methylthiohexanoic acid + L-Amino acid <=> Dihomomethionine + 2-Oxo acid (R08626, EC 2.6.1.-). Catalysed by branched-chain amino acid aminotransferase: K1X15_14310.
* 2-(4'-Methylthio)butylmalic acid <=> 3-(4'-Methylthio)butylmalic acid (R08628, EC 4.2.1.170). Catalysed by 3-isopropylmalate/(R)-2-methylmalate dehydratase large subunit: leuC.
* 2-(5'-Methylthio)pentylmalic acid <=> 3-(5'-Methylthio)pentylmalic acid (R08634, EC 4.2.1.170). Catalysed by 3-isopropylmalate/(R)-2-methylmalate dehydratase large subunit: leuC.
* 2-(6'-Methylthio)hexylmalic acid <=> 3-(6'-Methylthio)hexylmalic acid (R08641, EC 4.2.1.170). Catalysed by 3-isopropylmalate/(R)-2-methylmalate dehydratase large subunit: leuC.
* 2-(7'-Methylthio)heptylmalic acid <=> 3-(7'-Methylthio)heptylmalic acid (R08645, EC 4.2.1.170). Catalysed by 3-isopropylmalate/(R)-2-methylmalate dehydratase large subunit: leuC.

The pathway described above: 2-Oxocarboxylic acid metabolism - Devosia salina
KEGG pathway dsal01210
Class: Pathway map

Modules complete in this genome
* Valine/isoleucine biosynthesis, pyruvate => valine / 2-oxobutanoate => isoleucine (M00019)
* Ornithine biosynthesis, glutamate => ornithine (M00028)
* Ectoine biosynthesis, aspartate => ectoine (M00033)
* Citrate cycle, first carbon oxidation, oxaloacetate => 2-oxoglutarate (M00010)
* Citrate cycle, second carbon oxidation, 2-oxoglutarate => oxaloacetate (M00011)
* Leucine biosynthesis, 2-oxoisovalerate => 2-oxoisocaproate (M00432)
* Pyruvate oxidation, pyruvate => acetyl-CoA (M00307)
